Enterobacter-Hormaechei (paromita98/RECONSTRUCTION-OF-GENOME-SCALE-METABOLIC-MODEL): methylglyoxal degradation III
Organism: Enterobacter hormaechei
26 reactions and 3 genes.

reaction | equation | compartment | EC | gene rule | PMID
rxn00763_c0: Glycerol:NAD+ oxidoreductase | NAD + Glycerol <=> H+ + NADH + D-Glyceraldehyde | cytosol | 1.1.1.1 | NZ_CP035385_1_2650316_2652928 or NZ_CP035385_1_4016296_4017114 or NZ_CP035385_1_4024958_4026064 | -
rxn00765_c0: Glycerol:NADP+ oxidoreductase | NADP + Glycerol <=> H+ + NADPH + D-Glyceraldehyde | cytosol | 1.1.1.21, 1.1.1.139 | NZ_CP035385_1_4016296_4017114 | -
rxn01043_c0: Xylitol:NADP+ oxidoreductase | NADP + Xylitol <=> H+ + NADPH + Xylose | cytosol | 1.1.1.21, 1.1.1.139 | NZ_CP035385_1_4016296_4017114 | -
rxn01290_c0: L-Arabitol:NAD+ 1-oxidoreductase | NAD + L-Lyxitol <=> H+ + NADH + L-Arabinose | cytosol | 1.1.1.21, 1.1.1.139 | NZ_CP035385_1_4016296_4017114 | -
rxn01291_c0: L-Arabitol:NADP+ 1-oxidoreductase | NADP + L-Lyxitol <=> H+ + NADPH + L-Arabinose | cytosol | 1.1.1.21, 1.1.1.139 | NZ_CP035385_1_4016296_4017114 | -
rxn01310_c0: D-Glucitol:NADP+ 1-oxidoreductase | NADP + Sorbitol <=> H+ + D-Glucose + NADPH | cytosol | 1.1.1.21, 1.1.1.139 | NZ_CP035385_1_4016296_4017114 | -
rxn01879_c0: Propane-1,2-diol:NAD+ 1-oxidoreductase | NADP + 1,2-Propanediol <=> H+ + NADPH + Lactaldehyde | cytosol | 1.1.1.21, 1.1.1.139 | NZ_CP035385_1_4016296_4017114 | -
rxn01835_c0: Lactaldehyde:NAD+ 1-oxidoreductase | NAD + Lactaldehyde <=> H+ + NADH + 2-Oxopropanal | cytosol | 1.1.1.21, 1.1.1.139 | NZ_CP035385_1_4016296_4017114 | -
rxn01831_c0: (R)-Lactaldehyde:NAD+ oxidoreductase | NAD + D-Lactaldehyde <=> H+ + NADH + 2-Oxopropanal | cytosol | 1.1.1.21, 1.1.1.139 | NZ_CP035385_1_4016296_4017114 | -
rxn15341_c0: Lactaldehyde:NAD+ 1-oxidoreductase | NAD + L-Lactaldehyde <=> H+ + NADH + 2-Oxopropanal | cytosol | 1.1.1.21, 1.1.1.139 | NZ_CP035385_1_4016296_4017114 | -
rxn06252_c0: Alditol:NAD+ 1-oxidoreductase | NAD + Alditol <=> H+ + NADH + Aldose | cytosol | 1.1.1.21, 1.1.1.139 | NZ_CP035385_1_4016296_4017114 | -
rxn06253_c0: Alditol:NADP+ 1-oxidoreductase | NADP + Alditol <=> H+ + NADPH + Aldose | cytosol | 1.1.1.21, 1.1.1.139 | NZ_CP035385_1_4016296_4017114 | -
rxn11551_c0: galactitol:NAD+ 1-oxidoreductase | H+ + NADH + Galactose <=> NAD + Dulcose | cytosol | 1.1.1.21, 1.1.1.139 | NZ_CP035385_1_4016296_4017114 | -
rxn11552_c0: galactitol:NADP+ 1-oxidoreductase | H+ + NADPH + Galactose <=> NADP + Dulcose | cytosol | 1.1.1.21, 1.1.1.139 | NZ_CP035385_1_4016296_4017114 | -
rxn15122_c0: galactitol:NAD+ 1-oxidoreductase | H+ + NADH + beta D-Galactose <=> NAD + Dulcose | cytosol | 1.1.1.21, 1.1.1.139 | NZ_CP035385_1_4016296_4017114 | -
rxn15123_c0: galactitol:NAD+ 1-oxidoreductase | H+ + NADH + alpha-D-Galactose <=> NAD + Dulcose | cytosol | 1.1.1.21, 1.1.1.139 | NZ_CP035385_1_4016296_4017114 | -
rxn15126_c0: galactitol:NADP+ 1-oxidoreductase | H+ + NADPH + beta D-Galactose <=> NADP + Dulcose | cytosol | 1.1.1.21, 1.1.1.139 | NZ_CP035385_1_4016296_4017114 | -
rxn15127_c0: galactitol:NADP+ 1-oxidoreductase | H+ + NADPH + alpha-D-Galactose <=> NADP + Dulcose | cytosol | 1.1.1.21, 1.1.1.139 | NZ_CP035385_1_4016296_4017114 | -
rxn15189_c0: xylitol:NADP+ oxidoreductase | NADP + Xylitol <=> H+ + NADPH + alpha-D-Xylose | cytosol | 1.1.1.21, 1.1.1.139 | NZ_CP035385_1_4016296_4017114 | -
rxn15190_c0: xylitol:NADP+ oxidoreductase | NADP + Xylitol <=> H+ + NADPH + beta-D-Xylose | cytosol | 1.1.1.21, 1.1.1.139 | NZ_CP035385_1_4016296_4017114 | -
rxn15238_c0: L-Arabitol:NAD+ 1-oxidoreductase | NAD + L-Lyxitol <=> H+ + NADH + beta-L-Arabinose | cytosol | 1.1.1.21, 1.1.1.139 | NZ_CP035385_1_4016296_4017114 | -
rxn15240_c0: L-Arabitol:NADP+ 1-oxidoreductase | NADP + L-Lyxitol <=> H+ + NADPH + beta-L-Arabinose | cytosol | 1.1.1.21, 1.1.1.139 | NZ_CP035385_1_4016296_4017114 | -
rxn15239_c0: L-Arabitol:NAD+ 1-oxidoreductase | NAD + L-Lyxitol <=> H+ + NADH + alpha-L-Arabinose | cytosol | 1.1.1.21, 1.1.1.139 | NZ_CP035385_1_4016296_4017114 | -
rxn15241_c0: L-Arabitol:NADP+ 1-oxidoreductase | NADP + L-Lyxitol <=> H+ + NADPH + alpha-L-Arabinose | cytosol | 1.1.1.21, 1.1.1.139 | NZ_CP035385_1_4016296_4017114 | -
rxn15345_c0: Propane-1,2-diol:NAD+ 1-oxidoreductase | NADP + (2S)-propane-1,2-diol <=> H+ + NADPH + L-Lactaldehyde | cytosol | 1.1.1.21, 1.1.1.139 | NZ_CP035385_1_4016296_4017114 | -
rxn15346_c0: Propane-1,2-diol:NAD+ 1-oxidoreductase | NADP + (R)-1,2-Propanediol <=> H+ + NADPH + D-Lactaldehyde | cytosol | 1.1.1.21, 1.1.1.139 | NZ_CP035385_1_4016296_4017114 | -